GCA_000024945.1 (dienerlab/2026_strain_course): folate transformations I
Organism: an organism or community that the file does not name
8 reactions and 4 genes.

- Homocysteine + 5-Methyltetrahydrofolate -> L-Methionine + Tetrahydrofolate in the cytosol. 5-Methyltetrahydrofolate:L-homocysteine S-methyltransferase (EC 2.1.1.13), encoded by CP001820_1_1856. KEGG R00946; MetaNetX MNXR101481.
- ATP + Formate + Tetrahydrofolate -> Phosphate + ADP + 10-Formyltetrahydrofolate in the cytosol. Formate:tetrahydrofolate ligase (ADP-forming) (EC 6.3.4.3), encoded by CP001820_1_1290. KEGG R00943; MetaNetX MNXR99672.
- H2O + 5-10-Methenyltetrahydrofolate <-> H+ + 10-Formyltetrahydrofolate in the cytosol. 5,10-Methenyltetrahydrofolate 5-hydrolase(decyclizing) (EC 3.5.4.9), encoded by CP001820_1_1521. KEGG R01655; MetaNetX MNXR101748.
- H2O + Glycine + 5-10-Methylenetetrahydrofolate <-> L-Serine + Tetrahydrofolate in the cytosol. 5,10-Methylenetetrahydrofolate:glycine hydroxymethyltransferase (EC 2.1.2.1), encoded by CP001820_1_1094. KEGG R00945; MetaNetX MNXR100142.
- L-Serine + H4MPT -> H2O + Glycine + 5,10-Methylenetetrahydromethanopterin in the cytosol. 5,10-methylenetetrahydromethanopterin:glycine hydroxymethyltransferase (EC 2.1.2.1), encoded by CP001820_1_1094. Closed in the default model.
- NAD + Glycine + Tetrahydrofolate -> CO2 + NH3 + NADH + 5-10-Methylenetetrahydrofolate in the cytosol. glycine synthase (EC 1.8.1.4), no gene assigned. KEGG R01221; MetaNetX MNXR100330.
- NADP + 5-10-Methylenetetrahydrofolate <-> NADPH + 5-10-Methenyltetrahydrofolate in the cytosol. 5,10-methylenetetrahydrofolate:NADP+ oxidoreductase (EC 1.5.1.5), encoded by CP001820_1_1521. KEGG R01220; MetaNetX MNXR101749.
- 5-Methyltetrahydropteroyltri-L-glutamate + Selenohomocysteine <-> Tetrahydropteroyltri-L-glutamate + Selenomethionine in the cytosol. 5-methyltetrahydropteroyltri-L-glutamate:L-selenohomocysteine Se-methyltransferase (EC 2.1.1.13), encoded by CP001820_1_1856.